887325.3 (emmamglass/ProbioticsAndWomensHealth): Riboflavin metabolism
Organism: Lachnoanaerobaculum saburreum DSM 3986
6 reactions and 7 genes.
The model file names no subsystems; reactions are grouped by the subsystem or pathway that their identifiers have in BiGG, VMH, KEGG or MetaCyc, so a group may be only a fragment of its pathway.
Gene identifiers with a prefix, such as vhl:BME96_13595, appear to be sequence matches in KEGG and can belong to other species.

reaction | equation | compartment | EC | gene rule | PMID
rxn31834_c: 5-amino-6-(5-phosphoribitylamino)uracil phosphatase | 5-Amino-6--5-phosphoribitylaminouracil + H2O → 4--1-D-Ribitylamino-5-aminouracil + Phosphate | cytosol | 3.1.3.-, 3.1.3.104 | vhl:BME96_13595 or paen:P40081_31730 or vhl:BME96_15615 or erm:EYR00_04730 | -
rxn10504_c: 2,5-Diamino-6-(5-Phospho-D-Ribitylamino)Pyrimidin-4(3H)-One:Nad+ 1'-Oxidoreductase | 2,5-Diamino-6-(5'-phosphoribosylamino)-4-pyrimidineone + NADH + H+ ⇌ 2,5-diamino-6-ribitylamino-4(3H)-pyrimidinone 5'-phosphate + NAD | cytosol | 1.1.1.302 | fai:FAD_1195 | -
rxn10505_c: 2,5-Diamino-6-(5-Phospho-D-Ribitylamino)Pyrimidin-4(3H)-One:Nadp+ 1'-Oxidoreductase | NADPH + H+ + 2,5-Diamino-6-(5'-phosphoribosylamino)-4-pyrimidineone ⇌ NADP + 2,5-diamino-6-ribitylamino-4(3H)-pyrimidinone 5'-phosphate | cytosol | 1.1.1.302 | fai:FAD_1195 | -
rxn32424_c: ATP:riboflavin 5'-phosphotransferase | Riboflavin + ATP ⇌ ADP + FMN | cytosol | 2.7.1.26 | lua:D4A81_08420 or sbr:SY1_23010 | -
rxn33129_c: ATP:FMN adenylyltransferase | ATP + FMN → PPi + FAD | cytosol | 2.7.7.2 | lua:D4A81_08420 or sbr:SY1_23010 | -
rxn38689_c: Fmn Hydrolase | H2O + FMN → Phosphate + H+ + Riboflavin | cytosol | 3.1.3.-, 3.1.3.102, 3.1.3.2 | erm:EYR00_04730 | -

Genes: vhl:BME96_13595, paen:P40081_31730, vhl:BME96_15615, erm:EYR00_04730, lua:D4A81_08420, sbr:SY1_23010, fai:FAD_1195